Cysteine and methionine metabolism in an organism or community that the file does not name
Subsystem of Development C. militaris GSMM  (PanyawarinSoommat/Development-Cordyceps-militaris), a genome-scale metabolic model of an organism or community that the file does not name. It holds 40 reactions and 64 genes.

1. acetyl-CoA:L-serine O-acetyltransferase
   acetyl-coa + l-serine -> o-acetyl-l-serine + coenzyme a  (cytosol)
   Genes: CCM_01130 or CCM_09306
   Note: Cysteine and methionine metabolism

2. O3-acetyl-L-serine:hydrogen-sulfide
   o-acetyl-l-serine + h2s -> acetate + l-cysteine  (cytosol)
   Genes: CCM_00844 or CCM_01476 or CCM_03055 or CCM_05473 or CCM_08891
   Note: Cysteine and methionine metabolism

3. sulfhydryl oxidase (Sox)
   2 l-cysteine + o2 -> l-cystine + h2o2  (cytosol)
   Genes: CCM_08835
   Note: Cysteine and methionine metabolism

4. O-succinyl-L-homoserine succinate-lyase (adding cysteine)
   l-cysteine + o-succinyl-l-homoserine -> l-cystathionine + succinate  (cytosol)
   Genes: CCM_01210 or CCM_08893
   Note: Cysteine and methionine metabolism

5. L-cystathionine L-homocysteine-lyase (deaminating; pyruvate-forming)
   l-cystathionine + h2o -> l-homocysteine + nh3 + pyruvate  (cytosol)
   Genes: CCM_02946 or CCM_05953
   Note: Cysteine and methionine metabolism

6. S-adenosyl-L-methionine:L-homocysteine S-methyltransferase
   s-adenosyl-l-methionine + l-homocysteine -> s-adenosyl-l-homocysteine + l-methionine  (cytosol)
   Genes: CCM_05252
   Note: Cysteine and methionine metabolism

7. ATP:L-methionine S-adenosyltransferase
   atp + h2o + l-methionine -> s-adenosyl-l-methionine + phosphate + diphosphate  (cytosol)
   Genes: CCM_03206 and CCM_02308
   Note: Cysteine and methionine metabolism

8. Diphthine synthase
   s-adenosyl-l-methionine + 2-(3-amino-3-carboxypropyl)-l-histidine -> s-adenosyl-l-homocysteine + 2-[3-carboxy-3-(methylammonio)propyl]-l-histidine  (cytosol)
   Genes: CCM_04207
   Note: Cysteine and methionine metabolism

9. S-adenosyl-L-homocysteine hydrolase
   s-adenosyl-l-homocysteine + h2o -> adenosine + l-homocysteine  (cytosol)
   Genes: CCM_07244
   Note: Cysteine and methionine metabolism

10. 5-methyltetrahydropteroyltri-L-glutamate:L-homocysteine S-methyltransferase
   l-homocysteine + 5-methyltetrahydropteroyltri-l-glutamate -> l-methionine + tetrahydropteroyltri-l-glutamate  (cytosol)
   Genes: CCM_05322 or CCM_08535
   Note: Cysteine and methionine metabolism

11. 5-methyltetrahydrofolate:L-homocysteine S-methyltransferase
   5-methyltetrahydrofolate + l-homocysteine -> l-methionine + tetrahydrofolate  (cytosol)
   Genes: CCM_05322
   Note: Cysteine and methionine metabolism

12. S-adenosyl-L-methionine:tRNA guanine N1-methyltransferase;
   s-adenosyl-l-methionine + trna guanine -> s-adenosyl-l-homocysteine + trna containing n1-methylguanine  (cytosol)
   Genes: CCM_06943
   Note: Cysteine and methionine metabolism

13. S-adenosyl-L-methionine:mRNA (guanine-N7-)-methyltransferase
   s-adenosyl-l-methionine + g(5')ppppur-mrna -> s-adenosyl-l-homocysteine + m7g(5')pppr-mrna  (cytosol)
   Genes: CCM_04520
   Note: Cysteine and methionine metabolism

14. S-Adenosyl-L-methionine:histone-L-lysine N6-methyltransferase
   s-adenosyl-l-methionine + histone-l-lysine -> s-adenosyl-l-homocysteine + histone n6-methyl-l-lysine  (cytosol)
   Genes: CCM_06493 or CCM_00746 or CCM_03919 or CCM_07296 or CCM_06781 or CCM_08113
   Note: Cysteine and methionine metabolism

15. S-adenosyl-L-methionine:DNA (cytosine-5-)-methyltransferase
   s-adenosyl-l-methionine + dna cytosine -> s-adenosyl-l-homocysteine + dna 5-methylcytosine  (cytosol)
   Genes: CCM_03609 or CCM_03831
   Note: Cysteine and methionine metabolism

16. S-adenosyl-L-methionine:L-histidine-[translation elongation factor 2] 2-[(3S)-3-amino-3-carboxypropyl]transferase
   s-adenosyl-l-methionine + l-histidine-[translation elongation factor 2] -> 5'-s-methyl-5'-thioadenosine + peptide 2-(3-carboxy-3-aminopropyl)-l-histidine  (cytosol)
   Genes: CCM_05185
   Note: Cysteine and methionine metabolism

17. S-methyl-5'-thioadenosine:phosphate-S-methyl-5-thio-alpha-D-ribosyl-transferase
   phosphate + 5'-s-methyl-5'-thioadenosine <-> adenine + s-methyl-5-thio-d-ribose 1-phosphate  (cytosol)
   Genes: CCM_04505
   Note: Cysteine and methionine metabolism

18. S-methyl-5-thio-D-ribulose-1-phosphate hydro-lyase
   s-methyl-5-thio-d-ribose 1-phosphate -> h2o + 5-(methylsulfanyl)-2,3-dioxopentyl phosphate  (cytosol)
   Genes: CCM_06287
   Note: Cysteine and methionine metabolism

19. 5-(methylthio)-2,3-dioxopentyl-phosphate phosphohydrolase (isomerizing)
   h2o + 5-(methylsulfanyl)-2,3-dioxopentyl phosphate -> 1,2-dihydroxy-5-(methylthio)pent-1-en-3-one + phosphate  (cytosol)
   Genes: CCM_05841
   Note: Cysteine and methionine metabolism

20. 1,2-dihydroxy-5-(methylthio)pent-1-en-3-one:oxygen oxidoreductase (formate-forming)
   1,2-dihydroxy-5-(methylthio)pent-1-en-3-one + o2 -> 4-methylthio-2-oxobutanoate + formate  (cytosol)
   Genes: CCM_05825
   Note: Cysteine and methionine metabolism

21. aromatic-amino-acid transaminase
   4-methylthio-2-oxobutanoate + l-glutamate -> 2-oxoglutarate + l-methionine  (cytosol)
   Genes: CCM_05868 or CCM_06988 or CCM_01874
   Note: Cysteine and methionine metabolism

22. 5-Methylthio-5-deoxy-D-ribose-1-phosphate ketol-isomerase
   s-methyl-5-thio-d-ribose 1-phosphate -> s-methyl-5-thio-d-ribulose 1-phosphate  (cytosol)
   Genes: CCM_00840
   Note: Cysteine and methionine metabolism

23. S-adenosyl-L-methionine:tRNA(Phe) {7-[(3S)-3-amino-3-carboxypropyl]wyosine37-O}-methyltransferase
   s-adenosyl-l-methionine + 7-[(3s)-(3-amino-3-carboxypropyl)]wyosine in trna(phe) -> s-adenosyl-l-homocysteine + 7-[(3s)-3-amino-3-(methoxycarbonyl)propyl]wyosine in trna(phe)  (cytosol)
   Genes: CCM_07440
   Note: Cysteine and methionine metabolism

24. S-adenosyl-L-methionine:[protein]-L-arginine N-methyltransferase
   s-adenosyl-l-methionine + protein-l-arginine -> s-adenosyl-l-homocysteine + protein n(omega)-methyl-l-arginine  (cytosol)
   Genes: CCM_00198 or CCM_06888 or CCM_07460
   Note: Cysteine and methionine metabolism

25. S-adenosyl-L-methionine:[protein]-N(omega)-methyl-L-arginine N-methyltransferase ([protein]-N(omega),N(omega)'-dimethyl-L-arginine-forming)
   s-adenosyl-l-methionine + protein n(omega)-methyl-l-arginine -> s-adenosyl-l-homocysteine + protein n(omega),n(omega)'-dimethyl-l-arginine  (cytosol)
   Genes: CCM_00198
   Note: Cysteine and methionine metabolism

26. S-adenosyl-L-methionine:[protein]-L-arginine N-methyltransferase ([protein]-N5-methyl-L-arginine-forming)
   s-adenosyl-l-methionine + protein-l-arginine -> s-adenosyl-l-homocysteine + protein n5-methyl-l-arginine  (cytosol)
   Genes: CCM_06279
   Note: Cysteine and methionine metabolism

27. L-cystathionine cysteine-lyase (deaminating; 2-oxobutanoate-forming)
   l-cystathionine + h2o -> 2-oxobutanoate + l-cysteine + nh3  (cytosol)
   Genes: CCM_05953 or CCM_07010
   Note: Cysteine and methionine metabolism

28. O-acetyl-L-homoserine succinate-lyase (adding cysteine)
   l-cysteine + o-acetyl-l-homoserine -> acetate + l-cystathionine  (cytosol)
   Genes: CCM_01210 or CCM_08893
   Note: Cysteine and methionine metabolism

29. sulfhydryl oxidase
   4 l-cysteine + o2 -> 2 l-cystine + 2 h2o  (cytosol)
   Genes: CCM_01232 or CCM_08754 or CCM_01232 or CCM_08754
   Note: Cysteine and methionine metabolism

30. L-cysteine:oxygen oxidoreductase
   l-cysteine + o2 -> 3-sulfino-l-alanine  (cytosol)
   Genes: CCM_04268
   Note: Cysteine and methionine metabolism

31. O3-acetyl-L-serine:hydrogen-sulfide
   o-acetyl-l-serine + h2s -> acetate + l-cysteine  (mitochondria)
   Genes: CCM_01476 or CCM_05473 or CCM_08097
   Note: Cysteine and methionine metabolism

32. acetyl-CoA:L-homoserine O-acetyltransferase
   acetyl-coa + l-homoserine <-> coenzyme a + o-acetyl-l-homoserine  (cytosol)
   Genes: CCM_01130 or CCM_06127 or CCM_09306
   Note: Cysteine and methionine metabolism

33. O-acetyl-L-homoserine:hydrogen sulfide S-(3-amino-3-carboxypropyl)transferase
   h2s + o-acetyl-l-homoserine -> acetate + l-homocysteine  (cytosol)
   Genes: CCM_03055 or CCM_08891
   Note: Cysteine and methionine metabolism

34. O-succinyl-L-homoserine succinate-lyase (deaminating; 2-oxobutanoate-forming)
   h2o + o-succinyl-l-homoserine -> 2-oxobutanoate + nh3 + succinate  (cytosol)
   Genes: CCM_01210 or CCM_08893
   Note: Cysteine and methionine metabolism

35. O-succinyl-L-homoserine succinate-lyase (adding hydrogen sulfide)
   h2s + o-succinyl-l-homoserine -> l-homocysteine + succinate  (cytosol)
   Genes: CCM_01210 or CCM_08893
   Note: Cysteine and methionine metabolism

36. aldehyde dehydrogenase (NAD+)
   h2o + nad(+) + propanal <-> nadh + propionate  (cytosol)
   Genes: CCM_05126 or CCM_08195 or CCM_08475 or CCM_00452 or CCM_02203 or CCM_05450 or CCM_07151 or CCM_09155
   Note: Cysteine and methionine metabolism

37. ATP sulphurylase
   atp + sulfate -> diphosphate + 5'-adenylyl sulfate  (cytosol)
   Genes: CCM_06434 or CCM_06642
   Note: Cysteine and methionine metabolism

38. L-methionine:oxidized-thioredoxin S-oxidoreductase
   thioredoxin + l-methionine s-oxide -> h2o + l-methionine + thioredoxin disulfide  (cytosol)
   Genes: CCM_00916
   Note: Cysteine and methionine metabolism

39. tRNA-guanosine34:queuine tRNA-D-ribosyltransferase
   queuine + trna guanine -> guanine + trna queuine  (cytosol)
   Genes: CCM_05624 or CCM_07337
   Note: Cysteine and methionine metabolism

40. L-threonylcarbamoyladenylate:adenine in tRNA N6-L-threonylcarbamoyltransferase
   l-threonylcarbamoyladenylate + trna adenine -> amp + n6-l-threonylcarbamoyladenine in trna  (cytosol)
   Genes: CCM_02350 or CCM_03869
   Note: Cysteine and methionine metabolism